Nucleotide interconversion in Ureaplasma urealyticum serovar 11 str ATCC 33695
Subsystem of AGORA2 Ureaplasma urealyticum serovar 11 str ATCC 33695, a genome-scale metabolic model of Ureaplasma urealyticum serovar 11 str ATCC 33695, version 2.01. It holds 31 reactions and 19 genes.

- ATP + Deoxycytidine <-> ADP + dCMP + H+ in the cytosol. deoxycytidine kinase (EC 2.7.1.74), no gene assigned.
- ATP + dCMP <-> ADP + dCDP in the cytosol. Cytidylate Kinase (dCMP) (EC 2.7.4.13, 2.7.4.14, 2.7.4.25), encoded by UUR11_RS02605 or WP_004025605.1.
- dCTP + UMP <-> dCDP + UDP in the cytosol. UMP Kinase (dCTP), no gene assigned.
- AMP + ATP <-> 2 ADP in the cytosol. Adenylate Kinase (EC 2.7.4.3), encoded by WP_004025873.1 or UUR11_RS03130.
- AMP + triphosphate(5-) <-> ADP + Diphosphate in the cytosol. adenylate kinase (Inorganic triphosphate) (EC 2.7.4.3), encoded by WP_004025873.1 or UUR11_RS03130.
- H2O + adenosine 3,5-bismonophosphate(4-) -> AMP + phosphate in the cytosol. 3, 5-Bisphosphate Nucleotidase (EC 3.1.3.7, 3.1.3.97), no gene assigned.
- ATP + Ammonium + UTP -> ADP + CTP + 2 H+ + phosphate in the cytosol. CTP Synthase (NH3) (EC 6.3.4.2), encoded by WP_004025711.1 or UUR11_RS02950.
- ATP + Cytidine -> ADP + CMP + H+ in the cytosol. ATPcytidine 5-Phosphotransferase (EC 2.7.1.213, 2.7.1.48), encoded by UUR11_RS02655 or WP_004026048.1.
- Cytidine + GTP -> CMP + GDP + H+ in the cytosol. cytidine kinase (GTP) (EC 2.7.1.213, 2.7.1.48), encoded by WP_004026048.1 or UUR11_RS02655.
- Cytidine + ITP(3-) -> CMP + H+ + IDP(3-) in the cytosol. ITPcytidine 5-phosphotransferase (EC 2.7.4.14), encoded by WP_004025605.1 or UUR11_RS02605.
- Cytidine + UTP -> CMP + H+ + UDP in the cytosol. UTPcytidine 5-phosphotransferase (EC 2.7.1.48), encoded by WP_004026048.1 or UUR11_RS02655.
- ATP + CMP <-> ADP + CDP in the cytosol. Cytidylate Kinase (CMP) (EC 2.7.4.14, 2.7.4.25), encoded by UUR11_RS02605 or WP_004025605.1.
- ATP + 2-deoxyadenosine -> ADP + dAMP(2-) + H+ in the cytosol. Deoxyadenosine Kinase (EC 2.7.1.145, 2.7.1.74, 2.7.1.76), encoded by UUR11_RS03375 and UUR11_RS03375.
- ATP + dAMP(2-) <-> ADP + dADP in the cytosol. ATP:AMP Phosphotransferase Ec:2.7.4.11, encoded by WP_004025873.1 or UUR11_RS03130.
- dATP + GMP <-> dADP + GDP in the cytosol. guanylate kinase (GMPdATP) (EC 2.7.4.8), encoded by WP_004026078.1 or UUR11_RS01965.
- ATP + Deoxyuridine -> ADP + dUMP + H+ in the cytosol. Deoxyuridine Kinase (ATP:Deoxyuridine) (EC 2.7.1.145, 2.7.1.21), encoded by UUR11_RS01445 or WP_004025969.1.
- ATP + dUMP <-> ADP + dUDP in the cytosol. ATP:dUMP Phosphotransferase (EC 3.2.1.18), encoded by (WP_004026078.1 or UUR11_RS01965) or WP_004026755.1.
- Deoxyuridine + phosphate <-> 2-Deoxy-D-ribose 1-phosphate + uracil in the cytosol. Deoxyuridine Phosphorylase (EC 2.4.2.1, 2.4.2.2, 2.4.2.3, 2.4.2.4), encoded by UUR11_RS02965 or UUR11_RS02465 or WP_004026174.1.
- ATP + GMP <-> ADP + GDP in the cytosol. Guanylate Kinase (GMP:ATP) (EC 2.7.4.8), encoded by (WP_004026078.1 or UUR11_RS01965) or (WP_004026078.1 or UUR11_RS01965).
- H2O + Inosine -> Hypoxanthine + D-ribose in the cytosol. Inosine hydrolase (EC 3.2.2.8), encoded by WP_004025792.1.
- ATP + Nucleoside phosphate <-> ADP + Nucleoside diphosphate in the cytosol. ATP:nucleoside-phosphate phosphotransferase, encoded by UUR11_RS01965 or WP_004026078.1.
- Adenosine + phosphate <-> Adenine + alpha-D-Ribose 1-phosphate in the cytosol. Purine-Nucleoside Phosphorylase (Adenosine) (EC 2.4.2.1), encoded by UUR11_RS02965 or WP_004026174.1.
- phosphate + xanthosine <-> alpha-D-Ribose 1-phosphate + Xanthine in the cytosol. Purine-Nucleoside Phosphorylase (Xanthosine) (EC 2.4.2.-, 2.4.2.1), encoded by UUR11_RS02965 or WP_004026174.1.
- ATP + Thymidine -> ADP + dTMP + H+ in the cytosol. Thymidine Kinase (ATP:Thymidine) (EC 2.7.1.145, 2.7.1.21), encoded by UUR11_RS01445 or WP_004025969.1.
- ATP + dTMP -> ADP + dTDP in the cytosol. DTMP Kinase (EC 2.7.4.12, 2.7.4.13, 2.7.4.9), encoded by UUR11_RS01595 or WP_004026755.1.
- ATP + dTDP <-> ADP + dTTP in the cytosol. Nucleoside-Diphosphate Kinase (ATP:dTDP) (EC 2.7.4.6), no gene assigned.
- ATP + UMP <-> ADP + UDP in the cytosol. UMP Kinase (EC 2.7.4.14, 2.7.4.22, 2.7.4.4), encoded by (WP_004025873.1 or UUR11_RS03130) or (UUR11_RS01965 or WP_004026078.1).
- GTP + UMP <-> GDP + UDP in the cytosol. UMP Kinase (GTP), no gene assigned.
- dGTP + UMP <-> dGDP + UDP in the cytosol. UMP Kinase (dGTP), no gene assigned.
- ATP + dGMP <-> ADP + dGDP in the cytosol. Deoxyguanylate Kinase (dGMP:ATP) (EC 2.7.4.12, 2.7.4.13, 2.7.4.8), encoded by (WP_004026078.1 or UUR11_RS01965) or (WP_004026078.1 or UUR11_RS01965).
- ATP + Deoxyguanosine -> ADP + dGMP + H+ in the cytosol. ATP:Deoxyguanosine 5-Phosphotransferase (EC 2.7.1.113), encoded by (UUR11_RS03375 and UUR11_RS03375) or UUR11_RS03375.